Methane metabolism in Mycoplasma gallisepticum CA06_2006.052-5-2P
Subsystem of Path2Models BMID000000142576, a genome-scale metabolic model of Mycoplasma gallisepticum CA06_2006.052-5-2P. It holds 12 reactions and 12 genes.
The model assigns no subsystems; reactions are grouped by the KEGG pathway of their KEGG reaction, so a group may be only a fragment of its pathway. Arrows are two-way because the pipeline did not curate directions.

- D-fructofuranose 1,6-bisphosphate(4-) ⇌ D-glyceraldehyde 3-phosphate + glycerone phosphate in the intracellular. D-fructose-1,6-bisphosphate D-glyceraldehyde-3-phosphate-lyase (glycerone-phosphate-forming) (EC 4.1.2.13), encoded by HFMG06CAA_5157.
- 3-phospho-D-glycerate ⇌ 2-phospho-D-glycerate in the intracellular. 2-Phospho-D-glycerate 2,3-phosphomutase (EC 5.4.2.1, 5.4.2.4), encoded by HFMG06CAA_4552.
- H2O + phosphoenolpyruvate ⇌ 2-phospho-D-glycerate in the intracellular. 2-phospho-D-glycerate hydro-lyase (phosphoenolpyruvate-forming) (EC 4.2.1.11), encoded by HFMG06CAA_3940.
- H(+) + D-fructofuranose 1,6-bisphosphate(4-) + ADP ⇌ ATP + beta-D-fructofuranose 6-phosphate(2-) in the intracellular. ATP:D-fructose-6-phosphate 1-phosphotransferase (EC 2.7.1.11), encoded by HFMG06CAA_3714.
- H2O + D-fructofuranose 1,6-bisphosphate(4-) ⇌ beta-D-fructofuranose 6-phosphate(2-) + phosphate in the intracellular. D-Fructose-1,6-bisphosphate 1-phosphohydrolase (EC 3.1.3.11), encoded by HFMG06CAA_3714.
- CoA + acetyl phosphate(2-) ⇌ acetyl-CoA(4-) + phosphate in the intracellular. acetyl-CoA:phosphate acetyltransferase (EC 2.3.1.8), encoded by HFMG06CAA_4916.
- H(+) + CO(2) + reduced ferredoxin + acetyl-CoA(4-) ⇌ CoA + oxidized ferredoxin + pyruvate in the intracellular. pyruvate:ferredoxin 2-oxidoreductase (CoA-acetylating) (EC 1.2.7.-, 1.2.7.1), encoded by HFMG06CAA_3727 or HFMG06CAA_3731 or HFMG06CAA_3737 or HFMG06CAA_3743.
- H2O + pyruvate + ATP ⇌ 2 H(+) + AMP + phosphoenolpyruvate + phosphate in the intracellular. ATP:pyruvate,water phosphotransferase (EC 2.7.9.2), encoded by HFMG06CAA_3711.
- acetyl phosphate(2-) + ADP ⇌ acetate + ATP in the intracellular. ATP:acetate phosphotransferase (EC 2.7.2.1, 2.7.2.15), encoded by HFMG06CAA_3755.
- (6R)-5,10-methylenetetrahydrofolate + H2O + glycine ⇌ L-serine + (6S)-5,6,7,8-tetrahydrofolate in the intracellular. 5,10-Methylenetetrahydrofolate:glycine hydroxymethyltransferase (EC 2.1.2.1), encoded by HFMG06CAA_2170.
- H2O + glycine + 5,10-methylenetetrahydromethanopterin(3-) ⇌ L-serine + 5,6,7,8-tetrahydromethanopterin(3-) in the intracellular. 5,10-methylenetetrahydromethanopterin:glycine hydroxymethyltransferase (EC 2.1.2.-, 2.1.2.1), encoded by HFMG06CAA_2170.
- L-serine + glyoxylate ⇌ glycine + 3-hydroxypyruvate in the intracellular. L-Serine:glyoxylate aminotransferase (EC 2.6.1.45), encoded by HFMG06CAA_2170.